Arginine and proline metabolism in Enterobacter hormaechei YT3
Subsystem of AGORA 1.03 Enterobacter hormaechei YT3, a genome-scale metabolic model of Enterobacter hormaechei YT3. It holds 40 reactions and 49 genes.

1. 1-Pyrroline-4-hydroxy-2-carboxylate aminohydrolase (decyclizing) (1P4H2CBXLAH)
   1-Pyrroline-4-hydroxy-2-carboxylate + H2O + H+ <=> 2,5-Dioxopentanoate + Ammonium  (cytosol)
   Genes: g.31510.CDS.890

2. 5-deoxyadenosine nuclosidase (5DOAN)
   5-Deoxyadenosine + H2O => 5-deoxyribose + Adenine  (cytosol)

3. acetylglutamate kinase (ACGK), EC 2.7.2.8
   N-acetyl-L-glutamate(2-) + ATP => N-acetyl-L-gamma-glutamyl phosphate(3-) + ADP  (cytosol)
   Genes: g.31510.CDS.3328 or g.31510.CDS.3328

4. Trans-aconitate methyltransferase (ACONMT), EC 2.1.1.144
   trans-Aconitate + S-Adenosyl-L-methionine => E-3-carboxy-2-pentenedioate 6-methyl ester + S-Adenosyl-L-homocysteine  (cytosol)
   Genes: g.31510.CDS.2661

5. acetylornithine transaminase (ACOTA), EC 2.6.1.11
   N(2)-acetyl-L-ornithine + 2-Oxoglutarate <=> 2-acetamido-5-oxopentanoate + L-glutamate(1-)  (cytosol)
   Genes: g.31510.CDS.3169

6. glutamate 5-kinase (GLU5K), EC 2.7.2.11
   ATP + L-glutamate(1-) => ADP + L-Glutamate 5-phosphate  (cytosol)
   Genes: g.31510.CDS.454 or g.31510.CDS.3278

7. Glutamate-5-semialdehyde dehydrogenase, reversible (G5SDr)
   L-Glutamate 5-phosphate + H+ + NADPH <=> L-Glutamate 5-semialdehyde + NADP+ + phosphate  (cytosol)
   Genes: g.31510.CDS.303

8. Adenosylmethionine decarboxylase (ADMDCr)
   S-Adenosyl-L-methionine + H+ <=> S-Adenosylmethioninamine + CO2  (cytosol)
   Genes: g.31510.CDS.99

9. allophanate hydrolase (ALPHNH), EC 3.5.1.54
   Allophanate + H2O + 3 H+ => 2 CO2 + 2 Ammonium  (cytosol)
   Genes: g.31510.CDS.3913 and g.31510.CDS.4117

10. Arginine deiminase (ARGDA)
   L-argininium(1+) + H2O => L-citrulline + Ammonium  (cytosol)
   Genes: g.31510.CDS.620 or g.31510.CDS.620

11. arginine decarboxylase (ARGDC), EC 4.1.1.19
   L-argininium(1+) + H+ => agmatinium(2+) + CO2  (cytosol)
   Genes: g.31510.CDS.2903

12. agmatinase (AGMT), EC 3.5.3.11
   agmatinium(2+) + H2O => Putrescine + Urea  (cytosol)
   Genes: g.31510.CDS.3392

13. Putrescine Transaminase (PTRCTA), EC 2.6.1.29, 2.6.1.82
   2-Oxoglutarate + Putrescine => 4-Aminobutanal + L-glutamate(1-)  (cytosol)
   Genes: g.31510.CDS.3705

14. urease (UREA), EC 3.5.1.5
   H2O + 2 H+ + Urea => CO2 + 2 Ammonium  (cytosol)
   Genes: (g.31510.CDS.3093 and g.31510.CDS.3503 and g.31510.CDS.3687) or (g.31510.CDS.3235 and g.31510.CDS.3150 and g.31510.CDS.3119 and g.31510.CDS.3138)

15. Arginine succinyltransferase (AST), EC 2.3.1.109
   L-argininium(1+) + Succinyl-CoA => CoA + H+ + N2-Succinyl-L-arginine  (cytosol)
   Genes: g.31510.CDS.2095

16. Succinylarginine dihydrolase (SADH), EC 3.5.3.23
   2 H2O + 2 H+ + N2-Succinyl-L-arginine => CO2 + 2 Ammonium + N2-Succinyl-L-ornithine  (cytosol)
   Genes: g.31510.CDS.2813 or g.31510.CDS.620

17. Succinylornithine transaminase (SOTA), EC 2.6.1.81
   2-Oxoglutarate + N2-Succinyl-L-ornithine => L-glutamate(1-) + N2-Succinyl-L-glutamate 5-semialdehyde  (cytosol)
   Genes: g.31510.CDS.1991

18. Succinylglutamic semialdehyde dehydrogenase (SGSAD), EC 1.2.1.71
   H2O + NAD+ + N2-Succinyl-L-glutamate 5-semialdehyde => 2 H+ + NADH + N2-Succinyl-L-glutamate  (cytosol)
   Genes: g.31510.CDS.2722

19. Succinylglutamate desuccinylase (SGDS), EC 3.5.1.96
   H2O + N2-Succinyl-L-glutamate => L-glutamate(1-) + Succinate  (cytosol)
   Genes: g.31510.CDS.2622 or g.31510.CDS.2622

20. putative succinylornthine synthesis (hypothetical reaction) (HYPSUCORNS)
   Ornithine + Succinate => H2O + N2-Succinyl-L-ornithine  (cytosol)

21. N-succinyl-L-ornithine transcarbamylase (SUCORNTC)
   Carbamoyl phosphate + N2-Succinyl-L-ornithine => phosphate + N-succinyl-L-citrulline  (cytosol)

22. N-succinyl-L-citrulline desuccinylase (spontaneous) (SUCCITRDSs)
   H2O + N-succinyl-L-citrulline => L-citrulline + H+ + Succinate  (cytosol)

23. Carbamate kinase (CBMKr), EC 2.7.2.2
   ATP + CO2 + Ammonium <=> ADP + Carbamoyl phosphate + 2 H+  (cytosol)
   Genes: g.31510.CDS.100 or g.31510.CDS.3922

24. N-acetylornithine carbamoyltransferase (ACOCT)
   N(2)-acetyl-L-ornithine + Carbamoyl phosphate => N-Acetyl-L-citrulline + phosphate  (cytosol)
   Genes: g.31510.CDS.3292 or g.31510.CDS.907

25. L-Erythro-4-Hydroxyglutamate:2-Oxoglutarate Aminotransferase (EHGLAT), EC 2.6.1.23
   2-Oxoglutarate + erythro-4-hydroxy-L-glutamate(1-) => 4-hydroxy-2-oxoglutarate(2-) + L-glutamate(1-)  (cytosol)
   Genes: g.31510.CDS.2307 or g.31510.CDS.2414 or g.31510.CDS.3365 or g.31510.CDS.262 or g.31510.CDS.3557 or g.31510.CDS.423 or g.31510.CDS.695 or g.31510.CDS.444

26. 2-dehydro-3-deoxy-phosphogluconate aldolase (DDPGA), EC 4.1.3.16, 4.1.3.42
   4-hydroxy-2-oxoglutarate(2-) <=> glyoxylate + pyruvate  (cytosol)
   Genes: (g.31510.CDS.2201 and g.31510.CDS.2201) or g.31510.CDS.2201

27. gamma-glutamyl-gamma aminobutyric acid dehydrogenase (GGGABADr), EC 1.2.1.-
   gamma-glutamyl-gamma-butyraldehyde + H2O + NADP+ <=> gamma-glutamyl-gamma aminobutyric acid + 2 H+ + NADPH  (cytosol)
   Genes: g.31510.CDS.3662 or g.31510.CDS.1699

28. Gamma-glutamyl-gamma aminobutyric acid dehydrogenase, NAD (GGGABARr)
   gamma-glutamyl-gamma-butyraldehyde + H2O + NAD+ <=> gamma-glutamyl-gamma aminobutyric acid + 2 H+ + NADH  (cytosol)
   Genes: g.31510.CDS.1699 or g.31510.CDS.3662

29. methylthioadenosine nucleosidase (MTAN), EC 3.2.2.16, 3.2.2.9
   5-Methylthioadenosine + H2O => 5-Methylthio-D-ribose + Adenine  (cytosol)
   Genes: g.31510.CDS.516 and g.31510.CDS.516

30. 5-methylthioribose kinase (MTRK), EC 2.7.1.100
   5-Methylthio-D-ribose + ATP => 5-Methylthio-5-deoxy-D-ribose 1-phosphate + ADP + H+  (cytosol)
   Genes: g.31510.CDS.816

31. 5-Methylthioribose-1-Phosphate Isomerase (MTRI), EC 5.3.1.23
   5-Methylthio-5-deoxy-D-ribose 1-phosphate <=> 5-Methylthio-5-deoxy-D-ribulose 1-phosphate  (cytosol)
   Genes: g.31510.CDS.676

32. 5-Methylthio-5-Deoxy-D-Ribulose 1-Phosphate Dehydratase (MDRPD), EC 4.2.1.109
   5-Methylthio-5-deoxy-D-ribulose 1-phosphate => 2,3-diketo-5-methylthio-1-phosphopentane + H2O  (cytosol)
   Genes: g.31510.CDS.604

33. L-ProlineNADP+ 5-oxidoreductase (P5CRyr)
   NADP+ + L-proline <=> 1-Pyrroline-5-carboxylate + 2 H+ + NADPH  (cytosol)
   Genes: g.31510.CDS.495

34. L-ProlineNAD+ 5-Oxidoreductase (PRO1x), EC 1.5.1.2, 1.5.99.8
   NAD+ + L-proline => 1-Pyrroline-5-carboxylate + 2 H+ + NADH  (cytosol)
   Genes: g.31510.CDS.495

35. Proline Dehydrogenase (PROD2), EC 1.5.-.-, 1.5.99.8
   FAD + L-proline => 1-Pyrroline-5-carboxylate + FADH2 + H+  (cytosol)
   Genes: g.31510.CDS.2691

36. Proline dehydrogenase (trans-4-Hydroxy-L-proline) (PROD3)
   trans-4-hydroxy-L-proline + FAD <=> L-1-Pyrroline-3-hydroxy-5-carboxylate + FADH2 + H+  (cytosol)
   Genes: g.31510.CDS.2691

37. Glutathionylspermidine amidase (GSPMDA), EC 3.5.1.-, 3.5.1.78
   Glutathionylspermidine + H2O => Reduced glutathione + Spermidine  (cytosol)
   Genes: g.31510.CDS.2955

38. Glutathionylspermidine synthetase (GSPMDS), EC 6.3.1.8, 6.3.1.9
   ATP + Reduced glutathione + Spermidine => ADP + Glutathionylspermidine + H+ + phosphate  (cytosol)
   Genes: g.31510.CDS.2955

39. Spermidine acetyltransferase (SPMDAT1), EC 2.3.1.57
   Acetyl-CoA + Spermidine => N(1)-acetylspermidinium(2+) + CoA + H+  (cytosol)
   Genes: g.31510.CDS.2069

40. Spermidine acetyltransferase (N8) (SPMDAT2), EC 2.3.1.57, 2.6.1.29
   Acetyl-CoA + Spermidine => CoA + H+ + N(8)-acetylspermidinium(2+)  (cytosol)
   Genes: g.31510.CDS.2069